# Homologous recombination - Citrobacter amalonaticus FDAARGOS_165
KEGG pathway caf03440
Organism: Citrobacter amalonaticus FDAARGOS_165 (Prokaryotes > Bacteria > Enterobacteria > Citrobacter)
Derived from the reference map by orthology, which does not show that the pathway is active here.
Only part of this genome's gene assignments is listed here.
Class: Genetic Information Processing > Replication and repair

Genes
pnp (AL524_23830): polyribonucleotide nucleotidyltransferase [K00962; EC 2.7.7.8]
AL524_13275: crossover junction endodeoxyribonuclease RuvC [K01159; EC 3.1.21.10]
AL524_05130: replicative DNA helicase DnaB [K02314; EC 5.6.2.3]
AL524_23295: DNA primase [K02316; EC 2.7.7.101]
AL524_03760: DNA polymerase I [K02335; EC 2.7.7.7]
AL524_21545: DNA polymerase III subunit alpha [K02337; EC 2.7.7.7]
AL524_03000: DNA polymerase III subunit beta [K02338; EC 2.7.7.7]
AL524_11890: hypothetical protein [K02338; EC 2.7.7.7]
AL524_06345: DNA polymerase III subunit chi [K02339; EC 2.7.7.7]
AL524_19435: DNA polymerase III subunit delta [K02340; EC 2.7.7.7]
AL524_16855: DNA polymerase III subunit delta' [K02341; EC 2.7.7.7]
AL524_21385: DNA polymerase III subunit epsilon [K02342; EC 2.7.7.7]
AL524_20535: DNA polymerase III subunit gamma/tau [K02343; EC 2.7.7.7]
AL524_06860: DNA polymerase III subunit psi [K02344; EC 2.7.7.7]
AL524_13375: DNA polymerase III subunit theta [K02345; EC 2.7.7.7]
AL524_20165: DNA polymerase III subunit theta [K02345; EC 2.7.7.7]
AL524_24525: primosomal replication protein N [K02686]
AL524_00255: type IA DNA topoisomerase [K03169; EC 5.6.2.1]
AL524_16465: DNA topoisomerase III [K03169; EC 5.6.2.1]
AL524_13280: Holliday junction branch migration protein RuvA [K03550]
AL524_13285: Holliday junction branch migration DNA helicase RuvB [K03551; EC 5.6.2.4]
recA (AL524_08385): recombination protein RecA [K03553]
AL524_07690: exodeoxyribonuclease V subunit alpha [K03581; EC 3.1.11.5]
AL524_07685: exodeoxyribonuclease V subunit beta [K03582; EC 3.1.11.5]
AL524_07675: exodeoxyribonuclease V subunit gamma [K03583; EC 3.1.11.5]
AL524_03570: DNA helicase RecQ [K03654; EC 5.6.2.4]
AL524_02480: DNA helicase RecG [K03655; EC 5.6.2.4]
AL524_03545: DNA helicase II [K03657; EC 5.6.2.4]
AL524_12495: ATP-dependent helicase [K03657; EC 5.6.2.4]
AL524_04405: primosomal protein N' [K04066; EC 5.6.2.4]
